Brevundimonas-naejangsanensis (paromita98/RECONSTRUCTION-OF-GENOME-SCALE-METABOLIC-MODEL): mycobactin biosynthesis
Organism: Brevundimonas naejangsanensis
5 reactions and 3 genes.

- Malonyl-CoA + ACP → CoA + Malonyl-acyl-carrierprotein- in the cytosol. Malonyl-CoA:[acyl-carrier-protein] S-malonyltransferase (EC 2.3.1.86), encoded by NZ_CP032707_1_187914_189416 or NZ_CP032707_1_2546047_2547633.
- ATP + ACP + Myristic acid → PPi + H+ + AMP + Myristoyl-ACP in the cytosol. myristate-[acyl-carrier-protein] ligase (EC 6.2.1.20), encoded by NZ_CP032707_1_2663557_2665026.
- ATP + ACP + ddca → PPi + H+ + AMP + Dodecanoyl-ACP in the cytosol. laurate-[acyl-carrier-protein] ligase (EC 6.2.1.20), encoded by NZ_CP032707_1_2663557_2665026.
- ATP + ACP + Decanoate → PPi + H+ + AMP + Decanoyl-ACP in the cytosol. acyl-[acyl-carrier-protein] synthetase  (n-C10:0) (EC 6.2.1.20), encoded by NZ_CP032707_1_2663557_2665026.
- ATP + ACP + octanoate → PPi + H+ + AMP + Octanoyl-ACP in the cytosol. acyl-[acyl-carrier-protein] synthetase  (n-C8:0) (EC 6.2.1.20), encoded by NZ_CP032707_1_2663557_2665026.